Glucosinolate biosynthesis in Staphylococcus lugdunensis HKU09-01
Subsystem of 698737.3 (emmamglass/PATHGENN), a genome-scale metabolic model of Staphylococcus lugdunensis HKU09-01. It holds 6 reactions and 1 gene.
The model file names no subsystems; reactions are grouped by the subsystem or pathway that their identifiers have in BiGG, VMH, KEGG or MetaCyc, so a group may be only a fragment of its pathway.
The model names genes by KEGG entries, such as slg:SLGD_00963. These are probably homologs, not this organism's own genes.

reaction | equation | compartment | EC | gene rule | PMID
2-(2'-methylthio)ethylmalate hydroxymutase | 2-(2'-Methylthio)ethylmalate ⇌ 3-(2'-Methylthio)ethylmalate | cytosol | 5.4.4.- | slg:SLGD_00963 | -
2-(3'-methylthio)heptylmalate hydroxymutase | 2-(7'-Methylthio)heptylmalate ⇌ 3-(7'-Methylthio)heptylmalate | cytosol | 5.4.4.- | slg:SLGD_00963 | -
2-(3'-methylthio)butylmalate hydroxymutase | 2-(4'-Methylthio)butylmalate ⇌ 3-(4'-Methylthio)butylmalate | cytosol | 5.4.4.- | slg:SLGD_00963 | -
2-(3'-methylthio)pentylmalate hydroxymutase | 2-(5'-Methylthio)pentylmalate ⇌ 3-(5'-Methylthio)pentylmalate | cytosol | 5.4.4.- | slg:SLGD_00963 | -
2-(3'-methylthio)hexylmalate hydroxymutase | 2-(6'-Methylthio)hexylmalate ⇌ 3-(6'-Methylthio)hexylmalate | cytosol | 5.4.4.- | slg:SLGD_00963 | -
2-(3'-methylthio)propylmalate hydroxymutase | 2-(3'-Methylthio)propylmalate ⇌ 3-(3'-Methylthio)propylmalate | cytosol | 5.4.4.- | slg:SLGD_00963 | -